AGORA2 Streptococcus pneumoniae ST556: Tyrosine metabolism
Organism: Streptococcus pneumoniae ST556
3 reactions and 4 genes.

1. prephenate dehydrogenase (PPND), EC 1.3.1.12
   NAD+ + Prephenate -> 3-(4-hydroxyphenyl)pyruvate + CO2 + NADH  (cytosol)
   Genes: 1130804.3.937_15.peg
   MetaNetX MNXR4402

2. Tyrosine Transaminase (TYRTA), EC 2.6.1.1, 2.6.1.5, 2.6.1.57, 2.6.1.9
   2-Oxoglutarate + L-tyrosine <-> 3-(4-hydroxyphenyl)pyruvate + L-glutamate  (cytosol)
   Genes: 1130804.3.114_18.peg or 1130804.3.1501_21.peg
   KEGG R00734; MetaNetX MNXR105000

3. PrephenateNADP+ oxidoreductase(decarboxylating) (PPND2), EC 1.3.1.13
   NADP+ + Prephenate -> 3-(4-hydroxyphenyl)pyruvate + CO2 + NADPH  (cytosol)
   Genes: MYY_RS04680
   MetaNetX MNXR4403

Genes: 1130804.3.937_15.peg, MYY_RS04680, 1130804.3.114_18.peg, 1130804.3.1501_21.peg